Folate biosynthesis in Pseudomonas fulva (strain 12-X)
Subsystem of Path2Models BMID000000141658, a genome-scale metabolic model of Pseudomonas fulva (strain 12-X). It holds 28 reactions and 33 genes.
The model assigns no subsystems; reactions are grouped by the KEGG pathway of their KEGG reaction, so a group may be only a fragment of its pathway. Arrows are two-way because the pipeline did not curate directions.

reaction | equation | compartment | EC | gene rule | PMID
dihydrofolate:NAD+ oxidoreductase | H(+) + NADH(2-) + folate <=> dihydrofolate(2-) + NAD(+) | intracellular | 1.5.1.3 | Psefu_4265 | -
5,6,7,8-tetrahydrofolate:NAD+ oxidoreductase | H(+) + NADH(2-) + dihydrofolate(2-) <=> (6S)-5,6,7,8-tetrahydrofolate + NAD(+) | intracellular | 1.5.1.3 | Psefu_1347 or Psefu_4265 | -
5,6,7,8-tetrahydrofolate:NAD+ oxidoreductase | 2 H(+) + 2 NADH(2-) + folate <=> (6S)-5,6,7,8-tetrahydrofolate + 2 NAD(+) | intracellular | 1.5.1.3 | Psefu_4265 | -
5,6,7,8-tetrahydrofolate:NADP+ oxidoreductase | H(+) + dihydrofolate(2-) + NADPH <=> NADP(+) + (6S)-5,6,7,8-tetrahydrofolate | intracellular | 1.5.1.3 | Psefu_1347 or Psefu_4265 or MetaCyc_GHQV_1373_MONOMER or MetaCyc_GHQV_4345_MONOMER | -
dihydrofolate:NADP+ oxidoreductase | H(+) + NADPH + folate <=> dihydrofolate(2-) + NADP(+) | intracellular | 1.5.1.3 | Psefu_4265 | -
7,8-dihydropteroate:L-glutamate ligase (ADP-forming) | H(+) + dihydrofolate(2-) + ADP + phosphate <=> ATP + L-glutamate + 7,8-dihydropteroate | intracellular | 6.3.2.12, 6.3.2.17 | Psefu_3066 or MetaCyc_GHQV_3121_MONOMER | -
2-amino-4-hydroxy-6-hydroxymethyl-7,8-dihydropteridine-diphosphate:4-aminobenzoate 2-amino-4-hydroxydihydropteridine-6-methenyltransferase | 2-Amino-4-hydroxy-6-hydroxymethyl-7,8-dihydropteridine diphosphate + 4-aminobenzoate <=> diphosphate(3-) + 7,8-dihydropteroate | intracellular | 2.5.1.15 | Psefu_3591 or MetaCyc_GHQV_3663_MONOMER | -
2-amino-4-hydroxy-6-hydroxymethyl-7,8-dihydropteridine:4-aminobenzoate 2-amino-4-hydroxydihydropteridine-6-methenyltransferase | H2O + 7,8-dihydropteroate <=> 4-aminobenzoate + 2-amino-6-(hydroxymethyl)-7,8-dihydropteridin-4-ol | intracellular | 2.5.1.15 | Psefu_3591 | -
ATP:2-amino-4-hydroxy-6-hydroxymethyl-7,8-dihydropteridine 6'-pyrophosphotransferase | H(+) + 2-Amino-4-hydroxy-6-hydroxymethyl-7,8-dihydropteridine diphosphate + AMP <=> ATP + 2-amino-6-(hydroxymethyl)-7,8-dihydropteridin-4-ol | intracellular | 2.7.6.3 | Psefu_0956 or Psefu_3954 or MetaCyc_GHQV_4032_MONOMER or MetaCyc_GHQV_982_MONOMER | -
2-amino-4-hydroxy-6-(D-erythro-1,2,3-trihydroxypropyl)-7,8-dihydropteridine glycolaldehyde-lyase | 7,8-dihydroneopterin <=> glycolaldehyde + 2-amino-6-(hydroxymethyl)-7,8-dihydropteridin-4-ol | intracellular | 4.1.2.25 | Psefu_3955 or MetaCyc_GHQV_1371_MONOMER or MetaCyc_GHQV_4033_MONOMER | -
4-amino-4-deoxychorismate pyruvate-lyase | H(+) + pyruvate + 4-aminobenzoate <=> 4-amino-4-deoxychorismate(1-) | intracellular | 4.1.3.38 | Psefu_2726 or MetaCyc_GHQV_2773_MONOMER or MetaCyc_GHQV_2774_MONOMER | -
chorismate:L-glutamine aminotransferase | chorismate(2-) + L-glutamine zwitterion <=> 4-amino-4-deoxychorismate(1-) + L-glutamate | intracellular | 2.6.1.85 | Psefu_2698 or MetaCyc_GHQV_1933_MONOMER or MetaCyc_GHQV_2129_MONOMER or MetaCyc_GHQV_2746_MONOMER | -
Tetrahydrofolyl-[Glu](n):L-glutamate gamma-ligase (ADP-forming) | Tetrahydrofolyl-[Glu](n) + ATP + L-glutamate <=> Tetrahydrofolyl-[Glu](n) + ADP + phosphate | intracellular | 6.3.2.17 | Psefu_3066 | -
Tetrahydrofolate:L-glutamate gamma-ligase (ADP-forming) | ATP + (6S)-5,6,7,8-tetrahydrofolate + L-glutamate <=> a tetrahydrofolate-glutamate + ADP + phosphate | intracellular | 6.3.2.17 | Psefu_3066 | -
GTP 8,9-lyase (cyclic pyranopterin monophosphate-forming) | H2O + GTP <=> diphosphate(3-) + cyclic pyranopterin monophosphate hydrate | intracellular | 4.1.99.18 | Psefu_1034 or Psefu_2631 | -
R09395 | cyclic pyranopterin monophosphate hydrate + 2 a sulfur acceptor <=> Molybdopterin | intracellular | - | Psefu_1035 or Psefu_1036 | -
R04638 | H2O + 7,8-dihydroneopterin 3'-triphosphate(4-) <=> H(+) + diphosphate(3-) + 7,8-dihydroneopterin 3'-phosphate(2-) | intracellular | 3.6.1.-, 3.6.1.n4 | - | -
R04621 | phosphate + 7,8-dihydroneopterin <=> 7,8-dihydroneopterin 3'-phosphate(2-) + H2O | intracellular | 3.6.1.- | - | -
5,6,7,8-tetrahydrofolate:NADP+ oxidoreductase | 2 H(+) + 2 NADPH + folate <=> 2 NADP(+) + (6S)-5,6,7,8-tetrahydrofolate | intracellular | 1.5.1.3 | Psefu_4265 | -
7-aminomethyl-7-carbaguanine:NADP+ oxidoreductase | 3 H(+) + 7-cyano-7-deazaguanine + 2 NADPH <=> 7-ammoniomethyl-7-deazaguanine + 2 NADP(+) | intracellular | 1.7.1.13 | Psefu_2106 or MetaCyc_GHQV_2136_MONOMER | -
GTP 8,9-hydrolase | H(+) + H2O + GTP <=> Formamidopyrimidine nucleoside triphosphate | intracellular | 3.5.4.16 | Psefu_1346 or Psefu_2056 | -
formamidopyrimidine nucleoside triphosphate amidohydrolase | H2O + Formamidopyrimidine nucleoside triphosphate <=> 2 H(+) + formate + triaminopyrimidine triphosphate | intracellular | 3.5.4.16 | Psefu_1346 or Psefu_2056 | -
2,5-Diaminopyrimidine nucleoside triphosphate mutase | H(+) + triaminopyrimidine triphosphate <=> 2,5-Diamino-6-(5'-triphosphoryl-3',4'-trihydroxy-2'-oxopentyl)- amino-4-oxopyrimidine | intracellular | 3.5.4.16 | Psefu_1346 or Psefu_2056 | -
2-Amino-4-hydroxy-6-(erythro-1,2,3-trihydroxypropyl) dihydropteridine triphosphate hydrolase | H(+) + H2O + 7,8-dihydroneopterin 3'-triphosphate(4-) <=> 2,5-Diamino-6-(5'-triphosphoryl-3',4'-trihydroxy-2'-oxopentyl)- amino-4-oxopyrimidine | intracellular | 3.5.4.16 | Psefu_1346 or Psefu_2056 | -
7-carboxy-7-carbaguanine:ammonia ligase (ADP-forming) | H(+) + H2O + 7-cyano-7-deazaguanine + ADP + phosphate <=> NH4(+) + ATP + 7-carboxy-7-deazaguanine | intracellular | 6.3.4.20 | Psefu_1538 | -
6-carboxy-5,6,7,8-tetrahydropterin ammonia-lyase | H(+) + 6-carboxy-5,6,7,8-tetrahydropterin <=> NH4(+) + 7-carboxy-7-deazaguanine | intracellular | 4.3.99.3 | Psefu_1537 | -
2-amino-4-hydroxy-6-(erythro-1,2,3-trihydroxypropyl) dihydropteridine triphosphate lyase | H(+) + triphosphate(4-) + 6-pyruvoyl-5,6,7,8-tetrahydropterin <=> H(+) + 7,8-dihydroneopterin 3'-triphosphate(4-) | intracellular | 4.2.3.12 | Psefu_2604 | -
7,8-dihydroneopterin 3'-triphosphate acetaldehyde-lyase (6-carboxy-5,6,7,8-tetrahydropterin and triphosphate-forming) | H(+) + H2O + 7,8-dihydroneopterin 3'-triphosphate(4-) <=> 2 H(+) + 6-carboxy-5,6,7,8-tetrahydropterin + triphosphate(4-) + acetaldehyde | intracellular | 4.1.2.50 | Psefu_2604 | -

Genes: Psefu_1347, Psefu_4265, MetaCyc_GHQV_1373_MONOMER, MetaCyc_GHQV_4345_MONOMER, Psefu_2698, MetaCyc_GHQV_1933_MONOMER, MetaCyc_GHQV_2129_MONOMER, MetaCyc_GHQV_2746_MONOMER, Psefu_2726, MetaCyc_GHQV_2773_MONOMER, MetaCyc_GHQV_2774_MONOMER, Psefu_3066, MetaCyc_GHQV_3121_MONOMER, Psefu_3591, MetaCyc_GHQV_3663_MONOMER, Psefu_0956, Psefu_3954, MetaCyc_GHQV_4032_MONOMER, MetaCyc_GHQV_982_MONOMER, Psefu_3955, MetaCyc_GHQV_1371_MONOMER, MetaCyc_GHQV_4033_MONOMER, Psefu_1346, Psefu_2056, Psefu_2604, Psefu_1034, Psefu_2631, Psefu_1035, Psefu_1036, Psefu_1537, Psefu_1538, Psefu_2106, MetaCyc_GHQV_2136_MONOMER